One subsystem of blankName (saracardoso/Metabolic_Models), a genome-scale metabolic model of Homo sapiens: 59 reactions and 13 genes.

1. MAR03107, EC 1.3.8.7, 1.3.8.8, 1.3.8.9, 1.3.99.-
   docosanoyl-CoA + FAD => (2E)-docosenoyl-CoA + FADH2  (mitochondria)
   Genes: ACADVL or ACADL or ACADM or ACAD9

2. MAR03108, EC 4.2.1.17
   (2E)-docosenoyl-CoA + H2O => 3-hydroxydocosanoyl-CoA  (mitochondria)
   Genes: HADHA and EHHADH and ECHS1

3. MAR03109, EC 1.1.1.35, 1.1.1.211
   3-hydroxydocosanoyl-CoA + NAD+ => 3-oxodocosanoyl-CoA + H+ + NADH  (mitochondria)
   Genes: HSD17B10 and HADHA and HADH

4. MAR03110, EC 2.3.1.16, 1.1.1.211
   3-oxodocosanoyl-CoA + CoA => acetyl-CoA + eicosanoyl-CoA  (mitochondria)
   Genes: HADHA and HADHB and ACAA2

5. MAR03111, EC 1.3.8.7, 1.3.8.8, 1.3.8.9, 1.3.99.-
   eicosanoyl-CoA + FAD => (2E)-eicosenoyl-CoA + FADH2  (mitochondria)
   Genes: ACADVL or ACADL or ACADM or ACAD9

6. MAR03112, EC 4.2.1.17
   (2E)-eicosenoyl-CoA + H2O => 3-hydroxyeicosanoyl-CoA  (mitochondria)
   Genes: HADHA and EHHADH and ECHS1

7. MAR03113, EC 1.1.1.35, 1.1.1.211
   3-hydroxyeicosanoyl-CoA + NAD+ => 3-oxoeicosanoyl-CoA + H+ + NADH  (mitochondria)
   Genes: HSD17B10 and HADHA and HADH

8. MAR03114, EC 2.3.1.16, 1.1.1.211
   3-oxoeicosanoyl-CoA + CoA => acetyl-CoA + stearoyl-CoA  (mitochondria)
   Genes: HADHA and HADHB and ACAA2

9. MAR03115, EC 1.3.8.7, 1.3.8.8, 1.3.8.9, 1.3.99.-
   FAD + stearoyl-CoA => (2E)-octadecenoyl-CoA + FADH2  (mitochondria)
   Genes: ACADVL or ACADL or ACADM or ACAD9

10. MAR03116, EC 4.2.1.17
   (2E)-octadecenoyl-CoA + H2O => 3-hydroxyoctadecanoyl-CoA  (mitochondria)
   Genes: HADHA and EHHADH and ECHS1
   Rhea 35349, 35347; KEGG R07760

11. MAR03117, EC 1.1.1.35, 1.1.1.211
   3-hydroxyoctadecanoyl-CoA + NAD+ => 3-oxooctadecanoyl-CoA + H+ + NADH  (mitochondria)
   Genes: HSD17B10 and HADHA and HADH
   Rhea 35276, 35275

12. MAR03118, EC 2.3.1.16, 1.1.1.211
   3-oxooctadecanoyl-CoA + CoA => acetyl-CoA + palmitoyl-CoA  (mitochondria)
   Genes: HADHA and HADHB and ACAA2

13. MAR03121, EC 1.3.8.7, 1.3.8.8, 1.3.8.9, 1.3.99.-
   FAD + palmitoyl-CoA => (2E)-hexadecenoyl-CoA + FADH2  (mitochondria)
   Genes: ACADVL or ACADL or ACADM or ACAD9
   Evidence: PMID 13295225, 1540149
   KEGG R01279; MetaNetX MNXR125070

14. MAR03122, EC 4.2.1.17
   (2E)-hexadecenoyl-CoA + H2O => (S)-3-hydroxyhexadecanoyl-CoA  (mitochondria)
   Genes: HADHA and EHHADH and ECHS1
   Evidence: PMID 8012501, 8188243, 1550553
   KEGG R04738; MetaNetX MNXR105372, MNXR97892

15. MAR03123, EC 1.1.1.35, 1.1.1.211
   (S)-3-hydroxyhexadecanoyl-CoA + NAD+ => 3-oxopalmitoyl-CoA + H+ + NADH  (mitochondria)
   Genes: HSD17B10 and HADHA and HADH
   Evidence: PMID 10231530, 10329704, 1550553, 1651711, 7150615, 8188243, 8687463, 9553139
   KEGG R04737; MetaNetX MNXR100548, MNXR105371

16. MAR03125, EC 2.3.1.16, 1.1.1.211
   3-oxopalmitoyl-CoA + CoA => acetyl-CoA + myristoyl-CoA  (mitochondria)
   Genes: HADHA and HADHB and ACAA2
   Evidence: PMID 10706581, 1121274, 1679347, 3194209, 6378901, 8241273
   KEGG R03991; MetaNetX MNXR95203

17. MAR03128, EC 1.3.8.7, 1.3.8.8, 1.3.8.9, 1.3.99.-
   FAD + myristoyl-CoA => (2E)-tetradecenoyl-CoA + FADH2  (mitochondria)
   Genes: ACADVL or ACADL or ACADM or ACAD9
   Evidence: PMID 13295225, 1540149
   KEGG R03990; MetaNetX MNXR95300

18. MAR03129, EC 4.2.1.17
   (2E)-tetradecenoyl-CoA + H2O => (S)-3-hydroxytetradecanoyl-CoA  (mitochondria)
   Genes: HADHA and EHHADH and ECHS1
   Evidence: PMID 8012501, 8188243, 1550553
   KEGG R04740; MetaNetX MNXR105373, MNXR97891

19. MAR03130, EC 1.1.1.35, 1.1.1.211
   (S)-3-hydroxytetradecanoyl-CoA + NAD+ => 3-oxotetradecanoyl-CoA + H+ + NADH  (mitochondria)
   Genes: HSD17B10 and HADHA and HADH
   Evidence: PMID 10231530, 10329704, 1550553, 1651711, 7150615, 8188243, 8687463, 9553139, 1550553
   KEGG R04739; MetaNetX MNXR100547

20. MAR03132, EC 2.3.1.16, 1.1.1.211
   3-oxotetradecanoyl-CoA + CoA => acetyl-CoA + lauroyl-CoA  (mitochondria)
   Genes: HADHA and HADHB and ACAA2
   Evidence: PMID 1121274, 1679347, 3194209, 6378901, 8241273, 1550553
   KEGG R03858; MetaNetX MNXR95201

21. MAR03135, EC 1.3.8.7, 1.3.8.8, 1.3.8.9, 1.3.99.-
   FAD + lauroyl-CoA => (2E)-dodecenoyl-CoA + FADH2  (mitochondria)
   Genes: ACADVL or ACADL or ACADM or ACAD9
   Evidence: PMID 13295225, 1540149
   KEGG R03857; MetaNetX MNXR95299

22. MAR03136, EC 4.2.1.17
   (2E)-dodecenoyl-CoA + H2O => (S)-3-hydroxydodecanoyl-CoA  (mitochondria)
   Genes: HADHA and EHHADH and ECHS1
   Evidence: PMID 8012501, 8188243, 13295248
   KEGG R04170; MetaNetX MNXR97890

23. MAR03137, EC 1.1.1.35, 1.1.1.211
   (S)-3-hydroxydodecanoyl-CoA + NAD+ => 3-oxododecanoyl-CoA + H+ + NADH  (mitochondria)
   Genes: HSD17B10 and HADHA and HADH
   Evidence: PMID 10231530, 10329704, 1550553, 1651711, 7150615, 8188243, 8687463, 9553139, 8687463
   KEGG R04741; MetaNetX MNXR100546

24. MAR03139, EC 2.3.1.16, 1.1.1.211
   3-oxododecanoyl-CoA + CoA => acetyl-CoA + decanoyl-CoA  (mitochondria)
   Genes: HADHA and HADHB and ACAA2
   Evidence: PMID 1121274, 1679347, 3194209, 6378901, 8241273, 1550553
   Rhea 31185, 31183; KEGG R04742; MetaNetX MNXR95199, MNXR95200

25. MAR03142, EC 1.3.8.7, 1.3.99.-
   decanoyl-CoA + FAD => (2E)-decenoyl-CoA + FADH2  (mitochondria)
   Genes: ACADM or ACAD9
   Evidence: PMID 13295225, 3597357
   KEGG R04754; MetaNetX MNXR109095

26. MAR03143, EC 4.2.1.17
   (2E)-decenoyl-CoA + H2O => (S)-hydroxydecanoyl-CoA  (mitochondria)
   Genes: HADHA and EHHADH and ECHS1
   Evidence: PMID 8012501, 8188243, 13295248
   KEGG R04744; MetaNetX MNXR97889

27. MAR03144, EC 1.1.1.35, 1.1.1.211
   (S)-hydroxydecanoyl-CoA + NAD+ => 3-oxodecanoyl-CoA + H+ + NADH  (mitochondria)
   Genes: HSD17B10 and HADHA and HADH
   Evidence: PMID 10231530, 10329704, 1550553, 1651711, 7150615, 8188243, 8687463, 9553139, 8687463
   KEGG R04743; MetaNetX MNXR100545

28. MAR03146, EC 2.3.1.16, 1.1.1.211
   3-oxodecanoyl-CoA + CoA => acetyl-CoA + octanoyl-CoA  (mitochondria)
   Genes: HADHA and HADHB and ACAA2
   Evidence: PMID 1121274, 1679347, 3194209, 6378901, 8241273, 1550553
   Rhea 31089, 31087; KEGG R03778; MetaNetX MNXR95198

29. MAR03149, EC 1.3.8.7, 1.3.99.-
   FAD + octanoyl-CoA => (2E)-octenoyl-CoA + FADH2  (mitochondria)
   Genes: ACADM or ACAD9
   Evidence: PMID 13295225, 3597357
   KEGG R03777; MetaNetX MNXR95304

30. MAR03150, EC 4.2.1.17
   (2E)-octenoyl-CoA + H2O => (S)-hydroxyoctanoyl-CoA  (mitochondria)
   Genes: HADHA and EHHADH and ECHS1
   Evidence: PMID 8012501, 8188243, 13295248
   KEGG R04746; MetaNetX MNXR97888

31. MAR03151, EC 1.1.1.35, 1.1.1.211
   (S)-hydroxyoctanoyl-CoA + NAD+ => 3-oxooctanoyl-CoA + H+ + NADH  (mitochondria)
   Genes: HSD17B10 and HADHA and HADH
   Evidence: PMID 10231530, 10329704, 1550553, 1651711, 7150615, 8188243, 8687463, 9553139, 8687463
   KEGG R04745; MetaNetX MNXR100544

32. MAR03153, EC 2.3.1.16, 1.1.1.211
   3-oxooctanoyl-CoA + CoA => acetyl-CoA + hexanoyl-CoA  (mitochondria)
   Genes: HADHA and HADHB and ACAA2
   Evidence: PMID 1121274, 1679347, 3194209, 6378901, 8241273, 1550553
   Rhea 31205, 31203; KEGG R04747; MetaNetX MNXR109092

33. MAR03156, EC 1.3.8.5
   FAD + hexanoyl-CoA => (2E)-hexenoyl-CoA + FADH2  (mitochondria)
   Genes: ACADSB
   Evidence: PMID 13295225, 3597357
   KEGG R04751; MetaNetX MNXR109093 Closed in the default model.

34. MAR03157, EC 4.2.1.17
   (2E)-hexenoyl-CoA + H2O => (S)-hydroxyhexanoyl-CoA  (mitochondria)
   Genes: HADHA and EHHADH and ECHS1
   Evidence: PMID 8012501, 8188243, 13295248
   KEGG R04749; MetaNetX MNXR97886

35. MAR03158, EC 1.1.1.35, 1.1.1.211
   (S)-hydroxyhexanoyl-CoA + NAD+ => 3-oxohexanoyl-CoA + H+ + NADH  (mitochondria)
   Genes: HSD17B10 and HADHA and HADH
   Evidence: PMID 10231530, 10329704, 1550553, 1651711, 7150615, 8188243, 8687463, 9553139, 8687463
   KEGG R04748; MetaNetX MNXR100543

36. MAR03160, EC 2.3.1.16, 1.1.1.211
   3-oxohexanoyl-CoA + CoA => acetyl-CoA + butyryl-CoA  (mitochondria)
   Genes: HADHA and HADHB and ACAA2
   Evidence: PMID 10806397, 1121274, 1679347, 1735445, 1979337, 2048733, 3194209, 6378901, 8241273, 1550553
   KEGG R01177; MetaNetX MNXR95196

37. MAR03398, EC 4.2.1.17, 1.1.1.35, 1.1.1.211, 1.3.8.7, 1.3.8.8, 1.3.8.9, 2.3.1.16
   (9E)-tetradecenoyl-CoA + 6 CoA + 5 FAD + 6 H2O + 6 NAD+ => 7 acetyl-CoA + 5 FADH2 + 6 H+ + 6 NADH  (mitochondria)
   Genes: ACAA1 or HSD17B10 or ACADVL or HADHA or ACADL or ACADM or ECHS1 or HADHB or HADH or ACAA2 or ACAD9

38. MAR03406, EC 4.2.1.17, 1.1.1.35, 1.1.1.211, 1.3.8.7, 1.3.8.8, 1.3.8.9, 2.3.1.16
   (13Z)-octadecenoyl-CoA + 8 CoA + 7 FAD + 8 H2O + 8 NAD+ => 9 acetyl-CoA + 7 FADH2 + 8 H+ + 8 NADH  (mitochondria)
   Genes: ACAA1 or HSD17B10 or ACADVL or HADHA or ACADL or ACADM or ECHS1 or HADHB or HADH or ACAA2 or ACAD9

39. MAR03407, EC 4.2.1.17, 1.1.1.35, 1.1.1.211, 1.3.8.7, 1.3.8.8, 1.3.8.9, 2.3.1.16
   (9E)-octadecenoyl-CoA + 8 CoA + 7 FAD + 8 H2O + 8 NAD+ => 9 acetyl-CoA + 7 FADH2 + 8 H+ + 8 NADH  (mitochondria)
   Genes: ACAA1 or HSD17B10 or ACADVL or HADHA or ACADL or ACADM or ECHS1 or HADHB or HADH or ACAA2 or ACAD9

40. MAR03408, EC 4.2.1.17, 1.1.1.35, 1.1.1.211, 1.3.8.7, 1.3.8.8, 1.3.8.9, 2.3.1.16
   (7Z)-octadecenoyl-CoA + 8 CoA + 7 FAD + 8 H2O + 8 NAD+ => 9 acetyl-CoA + 7 FADH2 + 8 H+ + 8 NADH  (mitochondria)
   Genes: ACAA1 or HSD17B10 or ACADVL or HADHA or ACADL or ACADM or ECHS1 or HADHB or HADH or ACAA2 or ACAD9

41. MAR03409, EC 4.2.1.17, 1.1.1.35, 1.1.1.211, 1.3.8.7, 1.3.8.8, 1.3.8.9, 2.3.1.16
   (6Z,9Z)-octadecadienoyl-CoA + 8 CoA + 6 FAD + 8 H2O + 8 NAD+ => 9 acetyl-CoA + 6 FADH2 + 8 H+ + 8 NADH  (mitochondria)
   Genes: ACAA1 or HSD17B10 or ACADVL or HADHA or ACADL or ACADM or ECHS1 or HADHB or HADH or ACAA2 or ACAD9

42. MAR03411, EC 4.2.1.17, 1.1.1.35, 1.1.1.211, 1.3.8.7, 1.3.8.8, 1.3.8.9, 2.3.1.16
   9-eicosenoyl-CoA + 9 CoA + 8 FAD + 9 H2O + 9 NAD+ => 10 acetyl-CoA + 8 FADH2 + 9 H+ + 9 NADH  (mitochondria)
   Genes: ACAA1 or HSD17B10 or ACADVL or HADHA or ACADL or ACADM or ECHS1 or HADHB or HADH or ACAA2 or ACAD9

43. MAR03413, EC 4.2.1.17, 1.1.1.35, 1.1.1.211, 1.3.8.7, 1.3.8.8, 1.3.8.9, 2.3.1.16
   (8Z,11Z)-eicosadienoyl-CoA + 9 CoA + 7 FAD + 9 H2O + 9 NAD+ => 10 acetyl-CoA + 7 FADH2 + 9 H+ + 9 NADH  (mitochondria)
   Genes: ACAA1 or HSD17B10 or ACADVL or HADHA or ACADL or ACADM or ECHS1 or HADHB or HADH or ACAA2 or ACAD9

44. MAR03414, EC 4.2.1.17, 1.1.1.35, 1.1.1.211, 1.3.8.7, 1.3.8.8, 1.3.8.9, 2.3.1.16
   (5Z,8Z,11Z)-eicosatrienoyl-CoA + 9 CoA + 6 FAD + 9 H2O + 9 NAD+ => 10 acetyl-CoA + 6 FADH2 + 9 H+ + 9 NADH  (mitochondria)
   Genes: ACAA1 or HSD17B10 or ACADVL or HADHA or ACADL or ACADM or ECHS1 or HADHB or HADH or ACAA2 or ACAD9

45. MAR03416, EC 4.2.1.17, 1.1.1.35, 1.1.1.211, 1.3.8.7, 1.3.8.8, 1.3.8.9, 2.3.1.16
   (11Z)-docosenoyl-CoA + 10 CoA + 9 FAD + 10 H2O + 10 NAD+ => 11 acetyl-CoA + 9 FADH2 + 10 H+ + 10 NADH  (mitochondria)
   Genes: ACAA1 or HSD17B10 or ACADVL or HADHA or ACADL or ACADM or ECHS1 or HADHB or HADH or ACAA2 or ACAD9

46. MAR03421, EC 4.2.1.17, 1.1.1.35, 1.1.1.211, 1.3.8.7, 1.3.8.8, 1.3.8.9, 2.3.1.16
   (7Z,10Z,13Z,16Z)-docosatetraenoyl-CoA + 10 CoA + 6 FAD + 10 H2O + 10 NAD+ => 11 acetyl-CoA + 6 FADH2 + 10 H+ + 10 NADH  (mitochondria)
   Genes: ACAA1 or HSD17B10 or ACADVL or HADHA or ACADL or ACADM or ECHS1 or HADHB or HADH or ACAA2 or ACAD9

47. MAR03422, EC 4.2.1.17, 1.1.1.35, 1.1.1.211, 1.3.8.7, 1.3.8.8, 1.3.8.9, 2.3.1.16
   (4Z,7Z,10Z,13Z,16Z)-docosapentaenoyl-CoA + 10 CoA + 5 FAD + 10 H2O + 10 NAD+ => 11 acetyl-CoA + 5 FADH2 + 10 H+ + 10 NADH  (mitochondria)
   Genes: ACAA1 or HSD17B10 or ACADVL or HADHA or ACADL or ACADM or ECHS1 or HADHB or HADH or ACAA2 or ACAD9

48. MAR03423, EC 4.2.1.17, 1.1.1.35, 1.1.1.211, 1.3.8.7, 1.3.8.8, 1.3.8.9, 2.3.1.16
   (11Z,14Z)-eicosadienoyl-CoA + 9 CoA + 7 FAD + 9 H2O + 9 NAD+ => 10 acetyl-CoA + 7 FADH2 + 9 H+ + 9 NADH  (mitochondria)
   Genes: ACAA1 or HSD17B10 or ACADVL or HADHA or ACADL or ACADM or ECHS1 or HADHB or HADH or ACAA2 or ACAD9

49. MAR03424, EC 4.2.1.17, 1.1.1.35, 1.1.1.211, 1.3.8.7, 1.3.8.8, 1.3.8.9, 2.3.1.16
   (13Z,16Z)-docosadienoyl-CoA + 10 CoA + 8 FAD + 10 H2O + 10 NAD+ => 11 acetyl-CoA + 8 FADH2 + 10 H+ + 10 NADH  (mitochondria)
   Genes: ACAA1 or HSD17B10 or ACADVL or HADHA or ACADL or ACADM or ECHS1 or HADHB or HADH or ACAA2 or ACAD9

50. MAR03425, EC 4.2.1.17, 1.1.1.35, 1.1.1.211, 1.3.8.7, 1.3.8.8, 1.3.8.9, 2.3.1.16
   10,13,16-docosatrienoyl-CoA + 10 CoA + 7 FAD + 10 H2O + 10 NAD+ => 11 acetyl-CoA + 7 FADH2 + 10 H+ + 10 NADH  (mitochondria)
   Genes: ACAA1 or HSD17B10 or ACADVL or HADHA or ACADL or ACADM or ECHS1 or HADHB or HADH or ACAA2 or ACAD9

51. MAR03426, EC 4.2.1.17, 1.1.1.35, 1.1.1.211, 1.3.8.7, 1.3.8.8, 1.3.8.9, 2.3.1.16
   8 CoA + 5 FAD + 8 H2O + linolenoyl-CoA + 8 NAD+ => 9 acetyl-CoA + 5 FADH2 + 8 H+ + 8 NADH  (mitochondria)
   Genes: ACAA1 or HSD17B10 or ACADVL or HADHA or ACADL or ACADM or ECHS1 or HADHB or HADH or ACAA2 or ACAD9

52. MAR09719, EC 4.2.1.17, 1.1.1.35, 1.1.1.211, 1.3.8.7, 1.3.8.8, 1.3.8.9, 2.3.1.16
   (6Z,9Z,12Z,15Z)-octadecatetraenoyl-CoA + 8 CoA + 4 FAD + 8 H2O + 8 NAD+ => 9 acetyl-CoA + 4 FADH2 + 8 H+ + 8 NADH  (mitochondria)
   Genes: ACAA1 or HSD17B10 or ACADVL or HADHA or ACADL or ACADM or ECHS1 or HADHB or HADH or ACAA2 or ACAD9

53. MAR03427, EC 4.2.1.17, 1.1.1.35, 1.1.1.211, 1.3.8.7, 1.3.8.8, 1.3.8.9, 2.3.1.16
   (8Z,11Z,14Z,17Z)-eicosatetraenoyl-CoA + 9 CoA + 5 FAD + 9 H2O + 9 NAD+ => 10 acetyl-CoA + 5 FADH2 + 9 H+ + 9 NADH  (mitochondria)
   Genes: ACAA1 or HSD17B10 or ACADVL or HADHA or ACADL or ACADM or ECHS1 or HADHB or HADH or ACAA2 or ACAD9

54. MAR03428, EC 4.2.1.17, 1.1.1.35, 1.1.1.211, 1.3.8.7, 1.3.8.8, 1.3.8.9, 2.3.1.16
   (5Z,8Z,11Z,14Z,17Z)-eicosapentaenoyl-CoA + 9 CoA + 4 FAD + 9 H2O + 9 NAD+ => 10 acetyl-CoA + 4 FADH2 + 9 H+ + 9 NADH  (mitochondria)
   Genes: ACAA1 or HSD17B10 or ACADVL or HADHA or ACADL or ACADM or ECHS1 or HADHB or HADH or ACAA2 or ACAD9

55. MAR03429, EC 4.2.1.17, 1.1.1.35, 1.1.1.211, 1.3.8.7, 1.3.8.8, 1.3.8.9, 2.3.1.16
   (7Z,10Z,13Z,16Z,19Z)-docosapentaenoyl-CoA + 10 CoA + 5 FAD + 10 H2O + 10 NAD+ => 11 acetyl-CoA + 5 FADH2 + 10 H+ + 10 NADH  (mitochondria)
   Genes: ACAA1 or HSD17B10 or ACADVL or HADHA or ACADL or ACADM or ECHS1 or HADHB or HADH or ACAA2 or ACAD9

56. MAR03430, EC 4.2.1.17, 1.1.1.35, 1.1.1.211, 1.3.8.7, 1.3.8.8, 1.3.8.9, 2.3.1.16
   (4Z,7Z,10Z,13Z,16Z,19Z)-docosahexaenoyl-CoA + 10 CoA + 4 FAD + 10 H2O + 10 NAD+ => 11 acetyl-CoA + 4 FADH2 + 10 H+ + 10 NADH  (mitochondria)
   Genes: ACAA1 or HSD17B10 or ACADVL or HADHA or ACADL or ACADM or ECHS1 or HADHB or HADH or ACAA2 or ACAD9

57. MAR03431, EC 4.2.1.17, 1.1.1.35, 1.1.1.211, 1.3.8.7, 1.3.8.8, 1.3.8.9, 2.3.1.16
   (11Z,14Z,17Z)-eicosatrienoyl-CoA + 9 CoA + 6 FAD + 9 H2O + 9 NAD+ => 10 acetyl-CoA + 6 FADH2 + 9 H+ + 9 NADH  (mitochondria)
   Genes: ACAA1 or HSD17B10 or ACADVL or HADHA or ACADL or ACADM or ECHS1 or HADHB or HADH or ACAA2 or ACAD9

58. MAR03432, EC 4.2.1.17, 1.1.1.35, 1.1.1.211, 1.3.8.7, 1.3.8.8, 1.3.8.9, 2.3.1.16
   13,16,19-docosatrienoyl-CoA + 10 CoA + 7 FAD + 10 H2O + 10 NAD+ => 11 acetyl-CoA + 7 FADH2 + 10 H+ + 10 NADH  (mitochondria)
   Genes: ACAA1 or HSD17B10 or ACADVL or HADHA or ACADL or ACADM or ECHS1 or HADHB or HADH or ACAA2 or ACAD9

59. MAR03433, EC 4.2.1.17, 1.1.1.35, 1.1.1.211, 1.3.8.7, 1.3.8.8, 1.3.8.9, 2.3.1.16
   10,13,16,19-docosatetraenoyl-CoA + 10 CoA + 6 FAD + 10 H2O + 10 NAD+ => 11 acetyl-CoA + 6 FADH2 + 10 H+ + 10 NADH  (mitochondria)
   Genes: ACAA1 or HSD17B10 or ACADVL or HADHA or ACADL or ACADM or ECHS1 or HADHB or HADH or ACAA2 or ACAD9

Genes: ACADVL, ACADL, ACADM, ACAD9, HADHA, EHHADH, ECHS1, HSD17B10, HADH, HADHB, ACAA2, ACADSB, ACAA1

Subsystem: Beta oxidation of even-chain fatty acids (mitochondrial)